Phenylalanine, tyrosine and tryptophan biosynthesis in Methanosarcina acetivorans (strain ATCC 35395 / DSM 2834 / JCM 12185 / C2A)
Subsystem of Path2Models BMID000000141989, a genome-scale metabolic model of Methanosarcina acetivorans (strain ATCC 35395 / DSM 2834 / JCM 12185 / C2A). It holds 32 reactions and 50 genes.
The model assigns no subsystems; reactions are grouped by the KEGG pathway of their KEGG reaction, so a group may be only a fragment of its pathway. Arrows are two-way because the pipeline did not curate directions.

1. L-tyrosine:2-oxoglutarate aminotransferase, EC 2.6.1.1, 2.6.1.5, 2.6.1.57, 2.6.1.9
   2-oxoglutarate + L-tyrosine zwitterion <=> 3-(4-hydroxyphenyl)pyruvate + L-glutamate  (intracellular)
   Genes: MA_RS03340 [MA0636] or MA_RS07185 [MA1385] or MA_RS09470 [MA1819] or hisC [MA0118] or cobD [MA0942]
   KEGG R00734

2. Prephenate:NAD+ oxidoreductase(decarboxylating), EC 1.3.1.12, 1.3.1.43, 1.3.1.52
   prephenate + NAD(+) <=> NADH(2-) + CO(2) + 3-(4-hydroxyphenyl)pyruvate  (intracellular)
   Genes: MA_RS23980 [MA4595] or MetaCyc_GI2O_4655_MONOMER
   KEGG R01728

3. Prephenate:NADP+ oxidoreductase(decarboxylating), EC 1.3.1.13, 1.3.1.43
   CO(2) + 3-(4-hydroxyphenyl)pyruvate + NADPH <=> NADP(+) + prephenate  (intracellular)
   Genes: MA_RS23980 [MA4595]
   KEGG R01730

4. Shikimate:NADP+ 3-oxidoreductase, EC 1.1.1.25, 1.1.1.282
   H(+) + NADPH + 3-Dehydroshikimate <=> NADP(+) + shikimate  (intracellular)
   Genes: MA_RS23975 [MA4594] or MetaCyc_GI2O_4654_MONOMER
   KEGG R02413

5. ATP:shikimate 3-phosphotransferase, EC 2.7.1.71
   H(+) + 3-phosphoshikimate + ADP <=> ATP + shikimate  (intracellular)
   Genes: MA_RS07150 [MA1378] or MA_RS16895 [MA3237] or MetaCyc_GI2O_1391_MONOMER or MetaCyc_GI2O_3272_MONOMER
   KEGG R02412

6. Shikimate:pyrroloquinoline-quinone 3-oxidoreductase, EC 1.1.5.8, 1.1.99.25
   3-Dehydroshikimate + pyrroloquinoline quinol(3-) <=> pyrroloquinoline quinone + shikimate  (intracellular)
   Genes: MA_RS23975 [MA4594]
   KEGG R02415

7. shikimate:NAD+ 3-oxidoreductase, EC 1.1.1.-, 1.1.1.25, 1.1.1.282
   H(+) + NADH(2-) + 3-Dehydroshikimate <=> shikimate + NAD(+)  (intracellular)
   Genes: MA_RS23975 [MA4594]
   KEGG R06847

8. R08569, EC 1.4.1.-, 1.4.1.24
   H2O + 2-amino-2,3,7-trideoxy-D-lyxo-hept-6-ulosonate + NAD(+) <=> H(+) + NADH(2-) + NH4(+) + (-)-3-dehydroquinate  (intracellular)
   Genes: MA_RS23965 [MA4592]
   KEGG R08569

9. 3-Dehydroquinate hydro-lyase, EC 4.2.1.10
   H2O + 3-Dehydroshikimate <=> (-)-3-dehydroquinate  (intracellular)
   Genes: aroD [MA4593] or MetaCyc_GI2O_4653_MONOMER
   KEGG R03084

10. 2-Dehydro-3-deoxy-D-arabino-heptonate 7-phosphate phosphate-lyase (cyclyzing), EC 4.2.3.4, 4.6.1.3
   (-)-3-dehydroquinate + phosphate <=> 7-phospho-2-dehydro-3-deoxy-D-arabino-heptonate  (intracellular)
   Genes: MetaCyc_GI2O_4652_MONOMER
   KEGG R03083

11. L-phenylalanine:NAD+ oxidoreductase (deaminating), EC 1.4.1.20, 1.4.1.9
   H2O + NAD(+) + L-phenylalanine <=> H(+) + NADH(2-) + NH4(+) + keto-phenylpyruvate  (intracellular)
   Genes: hisC [MA0118] or MA_RS03340 [MA0636] or cobD [MA0942] or MA_RS07185 [MA1385] or MA_RS09470 [MA1819]
   KEGG R00688

12. chorismate pyruvate-lyase (amino-accepting; anthranilate-forming), EC 4.1.3.27
   H(+) + anthranilate + H2O + pyruvate <=> NH4(+) + chorismate(2-)  (intracellular)
   Genes: MA_RS15660 [MA2986] or trpE [MA2987]
   KEGG R00985

13. 5-O-(1-Carboxyvinyl)-3-phosphoshikimate phosphate-lyase (chorismate-forming), EC 4.2.3.5
   chorismate(2-) + phosphate <=> 5-O-(1-carboxylatovinyl)-3-phosphonatoshikimate  (intracellular)
   Genes: aroC [MA0550] or MetaCyc_GI2O_556_MONOMER
   KEGG R01714

14. Phosphoenolpyruvate:3-phosphoshikimate 5-O-(1-carboxyvinyl)-transferase, EC 2.5.1.19
   3-phosphoshikimate + phosphoenolpyruvate <=> 5-O-(1-carboxylatovinyl)-3-phosphonatoshikimate + phosphate  (intracellular)
   Genes: aroA [MA4544] or MetaCyc_GI2O_4602_MONOMER
   KEGG R03460

15. Chorismate pyruvate-lyase (amino-accepting), EC 4.1.3.27
   H(+) + anthranilate + pyruvate + L-glutamate <=> chorismate(2-) + L-glutamine zwitterion  (intracellular)
   Genes: MA_RS15660 [MA2986] or trpE [MA2987] or MetaCyc_GI2O_3020_MONOMER
   KEGG R00986

16. Chorismate pyruvatemutase, EC 5.4.99.5
   chorismate(2-) <=> prephenate  (intracellular)
   Genes: MA_RS07145 [MA1377] or MetaCyc_GI2O_1390_MONOMER or MetaCyc_GI2O_3186_MONOMER
   KEGG R01715

17. prephenate hydro-lyase (decarboxylating; phenylpyruvate-forming), EC 1.3.1.12, 4.2.1.51, 4.2.1.91
   H(+) + prephenate <=> CO(2) + H2O + keto-phenylpyruvate  (intracellular)
   Genes: pheA [MA3150] or MetaCyc_GI2O_3186_MONOMER
   KEGG R01373

18. 1-(2-Carboxyphenylamino)-1-deoxy-D-ribulose-5-phosphate carboxy-lyase(cyclizing), EC 4.1.1.48
   H(+) + 1-(2-carboxylatophenylamino)-1-deoxy-D-ribulose 5-phosphate(3-) <=> CO(2) + H2O + (1S,2R)-1-C-(indol-3-yl)glycerol 3-phosphate(2-)  (intracellular)
   Genes: MA_RS15690 [MA2992] or MetaCyc_GI2O_3025_MONOMER
   KEGG R03508

19. L-serine hydro-lyase [adding 1-C-(indol-3-yl)glycerol 3-phosphate; L-tryptophan and glyceraldehyde-3-phosphate-forming], EC 4.2.1.20
   H2O + D-glyceraldehyde 3-phosphate + L-tryptophan zwitterion <=> L-serine + (1S,2R)-1-C-(indol-3-yl)glycerol 3-phosphate(2-)  (intracellular)
   Genes: trpA [MA2990] or trpB [MA2991] or MA_RS16705 [MA3198] or MetaCyc_GI2O_3023_MONOMER or MetaCyc_GI2O_3024_MONOMER or MetaCyc_GI2O_3233_MONOMER
   KEGG R02722

20. (1S,2R)-1-C-(indol-3-yl)glycerol 3-phosphate D-glyceraldehyde-3-phosphate-lyase, EC 4.1.2.8, 4.2.1.20
   indole + D-glyceraldehyde 3-phosphate <=> (1S,2R)-1-C-(indol-3-yl)glycerol 3-phosphate(2-)  (intracellular)
   Genes: trpA [MA2990] or MetaCyc_GI2O_3023_MONOMER or MetaCyc_GI2O_3024_MONOMER or MetaCyc_GI2O_3233_MONOMER
   KEGG R02340

21. L-serine hydro-lyase (adding indole; L-tryptophan-forming), EC 4.2.1.122, 4.2.1.20
   H2O + L-tryptophan zwitterion <=> indole + L-serine  (intracellular)
   Genes: trpB [MA2991] or MA_RS16705 [MA3198] or trpA [MA2990] or MetaCyc_GI2O_3023_MONOMER or MetaCyc_GI2O_3024_MONOMER or MetaCyc_GI2O_3233_MONOMER
   KEGG R00674

22. L-arogenate hydro-lyase (decarboxylating; L-phenylalanine-forming), EC 4.2.1.51, 4.2.1.91
   H(+) + L-arogenate(1-) <=> CO(2) + H2O + L-phenylalanine  (intracellular)
   Genes: pheA [MA3150]
   KEGG R00691

23. L-Phenylalanine:2-oxoglutarate aminotransferase, EC 2.6.1.1, 2.6.1.24, 2.6.1.42, 2.6.1.5, 2.6.1.57, 2.6.1.58, 2.6.1.60, 2.6.1.7, 2.6.1.9
   2-oxoglutarate + L-phenylalanine <=> keto-phenylpyruvate + L-glutamate  (intracellular)
   Genes: hisC [MA0118] or cobD [MA0942] or MA_RS03340 [MA0636] or MA_RS07185 [MA1385] or MA_RS09470 [MA1819] or MetaCyc_GI2O_1398_MONOMER or MetaCyc_GI2O_1835_MONOMER or MetaCyc_GI2O_644_MONOMER or MetaCyc_GI2O_1729_MONOMER or MetaCyc_GI2O_1838_MONOMER
   KEGG R00694

24. L-Phenylalanine:oxygen oxidoreductase (deaminating), EC 1.4.3.2
   H2O + dioxygen + L-phenylalanine <=> NH4(+) + keto-phenylpyruvate + hydrogen peroxide  (intracellular)
   Genes: hisC [MA0118] or MA_RS03340 [MA0636] or cobD [MA0942] or MA_RS07185 [MA1385] or MA_RS09470 [MA1819]
   KEGG R00689

25. L-Tyrosine:oxygen oxidoreductase (deaminating), EC 1.4.3.2
   H(+) + H2O + dioxygen + L-tyrosine zwitterion <=> H(+) + NH4(+) + 3-(4-hydroxyphenyl)pyruvate + hydrogen peroxide  (intracellular)
   Genes: hisC [MA0118] or MA_RS03340 [MA0636] or cobD [MA0942] or MA_RS07185 [MA1385] or MA_RS09470 [MA1819]
   KEGG R00729

26. L-tyrosine:pyruvate aminotransferase, EC 2.6.1.58
   pyruvate + L-tyrosine zwitterion <=> 3-(4-hydroxyphenyl)pyruvate + L-alanine zwitterion  (intracellular)
   Genes: hisC [MA0118] or MA_RS03340 [MA0636] or cobD [MA0942] or MA_RS07185 [MA1385] or MA_RS09470 [MA1819]
   KEGG R09254

27. L-phenylalanine:pyruvate aminotransferase, EC 2.6.1.58
   pyruvate + L-phenylalanine <=> keto-phenylpyruvate + L-alanine zwitterion  (intracellular)
   Genes: hisC [MA0118] or MA_RS03340 [MA0636] or cobD [MA0942] or MA_RS07185 [MA1385] or MA_RS09470 [MA1819]
   KEGG R00692

28. N-(5-Phospho-D-ribosyl)anthranilate:pyrophosphate phosphoribosyl-transferase, EC 2.4.2.18
   anthranilate + 5-phosphoribosyl diphosphate <=> diphosphate(3-) + N-(5-phosphonato-beta-D-ribosyl)anthranilate  (intracellular)
   Genes: trpD [MA2989] or MetaCyc_GI2O_3019_MONOMER or MetaCyc_GI2O_3022_MONOMER
   KEGG R01073

29. N-(5-Phospho-beta-D-ribosyl)anthranilate ketol-isomerase, EC 5.3.1.24
   N-(5-phosphonato-beta-D-ribosyl)anthranilate <=> 1-(2-carboxylatophenylamino)-1-deoxy-D-ribulose 5-phosphate(3-)  (intracellular)
   Genes: MA_RS15670 [MA2988] or MetaCyc_GI2O_3021_MONOMER
   KEGG R03509

30. R08568, EC 2.2.1.10
   2-amino-2,3,7-trideoxy-D-lyxo-hept-6-ulosonate + 2,3-dioxopropyl phosphate <=> 1-deoxy-D-threo-hexo-2,5-diulose 6-phosphate + L-aspartate 4-semialdehyde  (intracellular)
   Genes: MA_RS02300 [MA0439] or MA_RS23960 [MA4591]
   KEGG R08568

31. 6-deoxy-5-ketofructose 1-phosphate synthase, EC 2.2.1.11
   methylglyoxal + D-fructofuranose 1-phosphate(2-) <=> 1-deoxy-D-threo-hexo-2,5-diulose 6-phosphate + D-glyceraldehyde  (intracellular)
   Genes: MA_RS13900 [MA2666] or MA_RS20300 [MA3889]
   KEGG R10050

32. 2-oxopropanal:D-fructose 1,6-bisphosphate glycerone-phosphotransferase, EC 2.2.1.11
   methylglyoxal + D-fructofuranose 1,6-bisphosphate(4-) <=> 1-deoxy-D-threo-hexo-2,5-diulose 6-phosphate + D-glyceraldehyde 3-phosphate  (intracellular)
   Genes: MA_RS13900 [MA2666] or MA_RS20300 [MA3889]
   KEGG R10049